Retinol metabolism in Cellulomonas flavigena (strain ATCC 482 / DSM 20109 / NCIB 8073 / NRS 134)
Subsystem of Path2Models BMID000000140743, a genome-scale metabolic model of Cellulomonas flavigena (strain ATCC 482 / DSM 20109 / NCIB 8073 / NRS 134). It holds 2 reactions and 1 gene.
The model assigns no subsystems; reactions are grouped by the KEGG pathway of their KEGG reaction, so a group may be only a fragment of its pathway. Arrows are two-way because the pipeline did not curate directions.

1. retinol:NAD+ oxidoreductase (MNXR4592_i), EC 1.1.1.1, 1.1.1.105
   H(+) + NADH(2-) + retinal <=> all-trans-retinol + NAD(+)  (intracellular)
   Genes: Cfla_2836

2. retinol: NADP+ oxidoreductase (MNXR4593_i), EC 1.1.1.-, 1.1.1.105, 1.1.1.300
   H(+) + retinal + NADPH <=> all-trans-retinol + NADP(+)  (intracellular)
   Genes: Cfla_2836